Chloroalkane and chloroalkene degradation in Robinsoniella peoriensis
Subsystem of 180332.6 (emmamglass/ProbioticsAndWomensHealth), a genome-scale metabolic model of Robinsoniella peoriensis. It holds 7 reactions and 16 genes.
The model file names no subsystems; reactions are grouped by the subsystem or pathway that their identifiers have in BiGG, VMH, KEGG or MetaCyc, so a group may be only a fragment of its pathway.
The model names genes by KEGG entries, such as cpas:Clopa_1024. These are probably homologs, not this organism's own genes.

1. Reduced Ferredoxin:Acetylene Oxidoreductase (Atp-Hydrolysing) (rxn06926_c), EC 1.18.6.1
   Ethyne + H2O + ATP + H+ + Reducedferredoxin <=> Ethylene + ADP + Phosphate + Oxidizedferredoxin  (cytosol)
   Genes: cpas:Clopa_1024 or mdv:C5Q96_04625 or psa:PST_1326 or cct:CC1_26680 or emt:CPZ25_001810

2. Chloroacetaldehyde:NAD+ oxidoreductase (rxn03598_c), EC 1.2.1.-, 1.2.1.3
   2-Chloroethanal + H2O + NAD <=> Chloroacetic acid + NADH + 2 H+  (cytosol)
   Genes: ddh:Desde_0807 or awo:Awo_c33720

3. cis-1,3-Dichloropropene chlorohydrolase (rxn03669_c), EC 3.8.1.5
   cis-1,3-Dichloropropene + H2O <=> H+ + Cl- + cis-3-Chloro-2-propene-1-ol  (cytosol)
   Genes: dia:Dtpsy_1592

4. 1,2-Dichloroethane halidohydrolase (rxn03596_c), EC 3.8.1.5
   Dutch liquid + H2O <=> 2-Chloroethanol + H+ + Cl-  (cytosol)
   Genes: dia:Dtpsy_1592

5. trans-1,3-Dichloropropene chlorohydrolase (rxn03668_c), EC 3.8.1.5
   trans-1,3-Dichloropropene + H2O <=> trans-3-Chloro-2-propene-1-ol + H+ + Cl-  (cytosol)
   Genes: dia:Dtpsy_1592

6. cis-3-Chloro-2-propene-1-ol:NAD+ oxidoreductase (rxn14089_c), EC 1.1.1.1
   cis-3-Chloro-2-propene-1-ol + NAD <=> NADH + H+ + cis-3-Chloroallyl aldehyde  (cytosol)
   Genes: fsu:Fisuc_1458 or sbu:SpiBuddy_2716 or csci:HDCHBGLK_00499 or str:Sterm_3781 or tma:TM0111 or llm:llmg_0955 or bpw:WESB_2104 or ock:EXM22_12425

7. rxn06890 (rxn06890_c), EC 1.2.1.3
   cis-3-Chloroallyl aldehyde + H2O => cis-3-Chloroacrylic acid + 3 H+  (cytosol)
   Genes: ddh:Desde_0807 or awo:Awo_c33720